Transport of unknown mechanism in an organism or community that the file does not name
Subsystem of ECOR38_model (tsuruubi/ECORMA), a genome-scale metabolic model of an organism or community that the file does not name. It holds 1 reaction.
The model file names no subsystems; reactions are grouped by the subsystem or pathway that their identifiers have in BiGG, VMH, KEGG or MetaCyc, so a group may be only a fragment of its pathway.

Boundary reactions, cytosol, both ways: Biotin.